gluconeogenesis I in an organism or community that the file does not name
Subsystem of BL (cumbof/muODE), a genome-scale metabolic model of an organism or community that the file does not name. It holds 17 reactions and 8 genes.

1. 2-phospho-D-glycerate hydro-lyase (phosphoenolpyruvate-forming), EC 4.2.1.11
   2-Phospho-D-glycerate ⇌ H2O + Phosphoenolpyruvate  (cytosol)
   Genes: CP001095_1_1897
   KEGG R00658; MetaNetX MNXR97932

2. D-Fructose-1,6-bisphosphate 1-phosphohydrolase, EC 3.1.3.11
   H2O + D-fructose-1,6-bisphosphate → Phosphate + D-fructose-6-phosphate  (cytosol)
   Genes: CP001095_1_138
   KEGG R00762; MetaNetX MNXR106670

3. D-glucose-6-phosphate aldose-ketose-isomerase, EC 5.3.1.9
   D-glucose-6-phosphate ⇌ D-fructose-6-phosphate  (cytosol)
   Genes: CP001095_1_415
   KEGG R00771; MetaNetX MNXR106678

4. beta-D-Glucose 6-phosphate ketol-isomerase, EC 5.3.1.9
   beta-D-Glucose 6-phosphate ⇌ D-fructose-6-phosphate  (cytosol)
   Genes: CP001095_1_415

5. D-fructose-1,6-bisphosphate D-glyceraldehyde-3-phosphate-lyase (glycerone-phosphate-forming), EC 4.1.2.13
   D-fructose-1,6-bisphosphate ⇌ Glycerone-phosphate + Glyceraldehyde3-phosphate  (cytosol)
   Genes: CP001095_1_119
   KEGG R01068; MetaNetX MNXR99459

6. D-glyceraldehyde-3-phosphate aldose-ketose-isomerase, EC 5.3.1.1
   Glyceraldehyde3-phosphate ⇌ Glycerone-phosphate  (cytosol)
   Genes: CP001095_1_1089
   KEGG R01015; MetaNetX MNXR104918

7. Sedoheptulose 1,7-bisphosphate D-glyceraldehyde-3-phosphate-lyase, EC 4.1.2.13
   Sedoheptulose 1,7-bisphosphate ⇌ D-Erythrose4-phosphate + Glycerone-phosphate  (cytosol)
   Genes: CP001095_1_119
   KEGG R01829; MetaNetX MNXR99461

8. D-Fructose 1-phosphate D-glyceraldehyde-3-phosphate-lyase, EC 4.1.2.13
   D-fructose-1-phosphate ⇌ Glycerone-phosphate + D-Glyceraldehyde  (cytosol)
   Genes: CP001095_1_119
   KEGG R02568; MetaNetX MNXR99460

9. beta-D-fructose-1,6-bisphosphate D-glyceraldehyde-3-phosphate-lyase (glycerone-phosphate-forming), EC 4.1.2.13
   1,6-di-O-phosphonato-beta-D-fructofuranose ⇌ Glycerone-phosphate + Glyceraldehyde3-phosphate  (cytosol)
   Genes: CP001095_1_119

10. D-Glyceraldehyde-3-phosphate:NAD+ oxidoreductase(phosphorylating), EC 1.2.1.12
   Phosphate + NAD + Glyceraldehyde3-phosphate ⇌ H+ + NADH + 1,3-Bisphospho-D-glycerate  (cytosol)
   Genes: CP001095_1_900
   KEGG R01061; MetaNetX MNXR100040

11. ATP:3-phospho-D-glycerate 1-phosphotransferase, EC 2.7.2.3
   ATP + 3-Phosphoglycerate ⇌ ADP + 1,3-Bisphospho-D-glycerate  (cytosol)
   Genes: CP001095_1_1088
   KEGG R01512; MetaNetX MNXR102538

12. 2-Phospho-D-glycerate 2,3-phosphomutase, EC 5.4.2.11
   2-Phospho-D-glycerate ⇌ 3-Phosphoglycerate  (cytosol)
   Genes: CP001095_1_2212
   KEGG R01518; MetaNetX MNXR102547

13. alpha-D-Glucose 6-phosphate ketol-isomerase, EC 5.3.1.9
   D-glucose-6-phosphate ⇌ beta-D-Glucose 6-phosphate  (cytosol)
   Genes: CP001095_1_415

14. 3-Phospho-D-erythronate hydro-lyase, EC 4.2.1.11
   3-Phospho-D-erythronate ⇌ H2O + Phosphoenol-4-deoxy-3-tetrulosonate  (cytosol)
   Genes: CP001095_1_1897
   KEGG R04206; MetaNetX MNXR108733

15. alpha-D-Glucose 6-phosphate ketol-isomerase, EC 5.3.1.9
   6-O-phosphonato-alpha-D-glucopyranose ⇌ 6-O-phosphonato-beta-D-fructofuranose  (cytosol)
   Genes: CP001095_1_415

16. beta-D-Fructose 1,6-bisphosphate 1-phosphohydrolase, EC 3.1.3.11
   H2O + 1,6-di-O-phosphonato-beta-D-fructofuranose → Phosphate + 6-O-phosphonato-beta-D-fructofuranose  (cytosol)
   Genes: CP001095_1_138

17. Fructose-bisphosphatase, EC 3.1.3.11
   H2O + 1,6-di-O-phosphonato-beta-D-fructofuranose → Phosphate + D-fructose-6-phosphate  (cytosol)
   Genes: CP001095_1_138